Fructose and mannose metabolism in Bacteroides salyersiae WAL 10018 DSM 18765 JCM 12988
Subsystem of EMBL GEMs Bacteroides salyersiae WAL 10018 DSM 18765 JCM 12988, a genome-scale metabolic model of Bacteroides salyersiae WAL 10018 DSM 18765 JCM 12988. It holds 3 reactions and 2 genes.
The model file names no subsystems; reactions are grouped by the subsystem or pathway that their identifiers have in BiGG, VMH, KEGG or MetaCyc, so a group may be only a fragment of its pathway.

- D-Fructose 1-phosphate <=> Dihydroxyacetone phosphate + D-Glyceraldehyde in the cytosol. D Fructose 1 phosphate D glyceraldehyde 3 phosphate lyase (EC 4.1.2.13), encoded by WP_005927140.1.
- GTP + H+ + D-Mannose 1-phosphate => GDP-D-mannose + Diphosphate in the cytosol. Mannose 1 phosphate guanylyltransferase (EC 2.7.7.13), encoded by WP_005934141.1.
- NAD+ + D-Sorbitol => D-Fructose + H+ + NADH in the cytosol. D sorbitol dehydrogenase  D fructose producing (EC 1.1.1.15), no gene assigned.

Genes: WP_005927140.1, WP_005934141.1